Metabolic pathways - Burkholderia thailandensis MSMB59 (part 7 of 10)
KEGG pathway btv01100
Organism: Burkholderia thailandensis MSMB59 (Prokaryotes > Bacteria > Betaproteobacteria > Burkholderia)
Projected from a reference pathway through KEGG orthologs, so not all of it need apply to this organism.
Only part of this genome's gene assignments is listed here.

## Further reactions
Glycerone <=> Glycerone phosphate. ATP + Glycerone <=> ADP + Glycerone phosphate (R01011, EC 2.7.1.29). Catalysed by triose/dihydroxyacetone kinase / FAD-AMP lyase (cyclizing): dak (BTHA_2160).
N4-Acetylaminobutanal <=> 4-Acetamidobutanoate. N4-Acetylaminobutanal + NAD+ + H2O <=> 4-Acetamidobutanoate + NADH + H+ (R05050, EC 1.2.1.3). Catalysed by aldehyde dehydrogenase (NAD+): BTHA_2101, BTHA_3032.
L-Tyrosine <=> 3,4-Dihydroxy-L-phenylalanine. L-Tyrosine + Oxygen <=> 3,4-Dihydroxy-L-phenylalanine + H2O (R00731, EC 1.14.18.1). Catalysed by tyrosinase: melO (BTHA_4444).
(S)-1-Pyrroline-5-carboxylate <=> L-Proline. L-Proline + NAD+ <=> (S)-1-Pyrroline-5-carboxylate + NADH + H+ (R01248, EC 1.5.1.2). Catalysed by pyrroline-5-carboxylate reductase: proC.
3-(Methylthio)propanoate <=> 3-(Methylthio)propanoyl-CoA. ATP + 3-(Methylthio)propanoate + CoA <=> AMP + Diphosphate + 3-(Methylthio)propanoyl-CoA (R10820, EC 6.2.1.44). Catalysed by 3-(methylthio)propionyl---CoA ligase: BTHA_1974.
Prephenate <=> L-Arogenate. Oxaloacetate + L-Arogenate <=> L-Aspartate + Prephenate (R01731, EC 2.6.1.57). Catalysed by aromatic-amino-acid transaminase: tyrB, BTHA_5441.
Benzaldehyde <=> Benzoate. Benzaldehyde + NAD+ + H2O <=> Benzoate + NADH + H+ (R01419, EC 1.2.1.28). Catalysed by benzaldehyde dehydrogenase (NAD): BTHA_3215.
L-Ornithine <=> D-Ornithine (R00672, EC 5.1.1.10). Catalysed by amino-acid racemase: BTHA_3996.
L-Arogenate <=> L-Phenylalanine. L-Arogenate <=> L-Phenylalanine + H2O + CO2 (R00691, EC 4.2.1.51, 4.2.1.91). Catalysed by cyclohexadienyl dehydratase: pheC; chorismate mutase / prephenate dehydratase: pheA.
N-Acylsphingosine <=> Glucosylceramide. UDP-glucose + N-Acylsphingosine <=> UDP + Glucosylceramide (R01497, EC 2.4.1.80). Catalysed by ceramide glucosyltransferase: BTHA_1557, BTHA_169.
Sphingosine 1-phosphate <=> Ethanolamine phosphate. Sphingosine 1-phosphate <=> Ethanolamine phosphate + Hexadecenal (R06516, EC 4.1.2.27). Catalysed by sphinganine-1-phosphate aldolase: BTHA_4774, BTHA_4776.
Nitrate <=> Nitrite. Nitrate + Hydroquinone <=> Nitrite + Quinone + H2O (R09497, EC 1.7.5.1). Catalysed by nitrate reductase / nitrite oxidoreductase, beta subunit: narH; nitrate reductase gamma subunit: narI.
UDP-N-acetyl-alpha-D-glucosamine <=> UDP-N-acetyl-D-mannosamine (R00420, EC 5.1.3.14). Catalysed by UDP-N-acetylglucosamine 2-epimerase (non-hydrolysing): BTHA_4744.
Hexadecanoic acid <=> Palmitoyl-CoA. ATP + Hexadecanoic acid + CoA <=> AMP + Palmitoyl-CoA + Diphosphate (R01280, EC 6.2.1.3). Catalysed by long-chain-fatty-acid---CoA ligase: BTHA_2404.
Ubiquinone + NADH + H+ => Ubiquinol + NAD+. Ubiquinone + NADH + H+ + 4 H+ <=> Ubiquinol + NAD+ + 4 H+ (R11945, EC 7.1.1.2). Catalysed by NADH-quinone oxidoreductase subunit A: BTHA_2850; NADH-quinone oxidoreductase subunit B: BTHA_2849; NADH-quinone oxidoreductase subunit C: nuoC (BTHA_2848); NADH-quinone oxidoreductase subunit D: nuoD (BTHA_2847); NADH-quinone oxidoreductase subunit E: nuoE (BTHA_2846); NADH-quinone oxidoreductase subunit F: nuoF (BTHA_2845); NADH-quinone oxidoreductase subunit G: nuoG (BTHA_2844); NADH-quinone oxidoreductase subunit H: BTHA_2843; NADH-quinone oxidoreductase subunit I: BTHA_2842; NADH-quinone oxidoreductase subunit J: BTHA_2841; NADH-quinone oxidoreductase subunit K: BTHA_2840; NADH-quinone oxidoreductase subunit L: BTHA_2839; NADH-quinone oxidoreductase subunit M: BTHA_2838; NADH-quinone oxidoreductase subunit N: BTHA_2837.
D-Ribose 5-phosphate <=> 5-Phospho-alpha-D-ribose 1-diphosphate. ATP + D-Ribose 5-phosphate <=> AMP + 5-Phospho-alpha-D-ribose 1-diphosphate (R01049, EC 2.7.6.1). Catalysed by ribose-phosphate pyrophosphokinase: prs (BTHA_3509), prs (BTHA_4181).
2-Oxoadipate <=> Glutaryl-CoA. 2-Oxoadipate + CoA + NAD+ <=> Glutaryl-CoA + CO2 + NADH + H+ (R01933, EC 1.2.1.-). Catalysed by dihydrolipoyl dehydrogenase: lpdA; 2-oxoglutarate dehydrogenase E2 component (dihydrolipoamide succinyltransferase): sucB.
3-Dehydroshikimate <=> 3,4-Dihydroxybenzoate. 3-Dehydroshikimate <=> 3,4-Dihydroxybenzoate + H2O (R01627, EC 4.2.1.118). Catalysed by 3-dehydroshikimate dehydratase: BTHA_5415.
Malonyl-[acyl-carrier protein] + Hexadecanoyl-[acp] <=> 3-Oxostearoyl-[acp]. Hexadecanoyl-[acp] + Malonyl-[acyl-carrier protein] <=> 3-Oxostearoyl-[acp] + Acyl-carrier protein + CO2 (R07762, EC 2.3.1.179). Catalysed by 3-oxoacyl-[acyl-carrier-protein] synthase II: fabF.
3-Oxostearoyl-[acp] <=> (3R)-3-Hydroxyoctadecanoyl-[acyl-carrier protein]. 3-Oxostearoyl-[acp] + NADPH + H+ <=> (3R)-3-Hydroxyoctadecanoyl-[acyl-carrier protein] + NADP+ (R07763, EC 1.1.1.100). Catalysed by 3-oxoacyl-[acyl-carrier protein] reductase: BTHA_2896, BTHA_3033.
(3R)-3-Hydroxyoctadecanoyl-[acyl-carrier protein] <=> (2E)-Octadecenoyl-[acp]. (3R)-3-Hydroxyoctadecanoyl-[acyl-carrier protein] <=> (2E)-Octadecenoyl-[acp] + H2O (R07764, EC 2.3.1.-, 4.2.1.-). Catalysed by 3-hydroxyacyl-[acyl-carrier-protein] dehydratase: fabZ.
(2E)-Octadecenoyl-[acp] <=> Octadecanoyl-[acyl-carrier protein]. (2E)-Octadecenoyl-[acp] + NADH + H+ <=> Octadecanoyl-[acyl-carrier protein] + NAD+ (R07765, EC 1.3.1.9). Catalysed by enoyl-[acyl-carrier protein] reductase I: fabI, BTHA_5759.
Retinol <=> Retinal. Retinol + NAD+ <=> Retinal + NADH + H+ (R02124, EC 1.1.1.1). Catalysed by S-(hydroxymethyl)glutathione dehydrogenase / alcohol dehydrogenase: BTHA_3235.
CoA <=> Acyl-carrier protein. CoA + Apo-[acyl-carrier protein] <=> Adenosine 3',5'-bisphosphate + Acyl-carrier protein (R01625, EC 2.7.8.7). Catalysed by holo-[acyl-carrier protein] synthase: acpS (BTHA_1519).
Acetoacetyl-CoA <=> Acetoacetate. Succinyl-CoA + Acetoacetate <=> Succinate + Acetoacetyl-CoA (R00410, EC 2.8.3.5). Catalysed by 3-oxoacid CoA-transferase subunit A: BTHA_2476; 3-oxoacid CoA-transferase subunit B: BTHA_2475.
Acetoacetyl-CoA <=> (S)-3-Hydroxybutanoyl-CoA. (S)-3-Hydroxybutanoyl-CoA + NADP+ <=> Acetoacetyl-CoA + NADPH + H+ (R01976, EC 1.1.1.157). Catalysed by 3-hydroxybutyryl-CoA dehydrogenase: BTHA_4748.
(S)-3-Hydroxybutanoyl-CoA <=> (R)-3-Hydroxybutanoyl-CoA (R03276, EC 5.1.2.3). Catalysed by 3-hydroxyacyl-CoA dehydrogenase / enoyl-CoA hydratase / 3-hydroxybutyryl-CoA epimerase: BTHA_477.
(R)-3-Hydroxybutanoyl-CoA <=> Poly-beta-hydroxybutyrate. n (R)-3-Hydroxybutanoyl-CoA <=> Poly-beta-hydroxybutyrate + n CoA (R04254, EC 2.3.1.304). Catalysed by poly[(R)-3-hydroxyalkanoate] polymerase subunit PhaC: phbC (BTHA_2085), BTHA_4671.
Poly-beta-hydroxybutyrate <=> (R)-3-((R)-3-Hydroxybutanoyloxy)butanoate. Poly-beta-hydroxybutyrate + H2O <=> Poly[(R)-3-hydroxybutanoate]x + (R)-3-((R)-3-Hydroxybutanoyloxy)butanoate (R05118, EC 3.1.1.75). Catalysed by poly(3-hydroxybutyrate) depolymerase: BTHA_2579, phaZ (BTHA_2941).
(R)-3-((R)-3-Hydroxybutanoyloxy)butanoate <=> (R)-3-Hydroxybutanoate. (R)-3-((R)-3-Hydroxybutanoyloxy)butanoate + H2O <=> 2 (R)-3-Hydroxybutanoate (R00048, EC 3.1.1.22). Catalysed by hydroxybutyrate-dimer hydrolase: phaZ2 (BTHA_1205).
Crotonoyl-CoA <=> Butanoyl-CoA. Butanoyl-CoA + NAD+ <=> Crotonoyl-CoA + NADH + H+ (R01171, EC 1.3.1.44). Catalysed by enoyl-[acyl-carrier protein] reductase / trans-2-enoyl-CoA reductase (NAD+): BTHA_2540.
3-Oxopropanoate <=> beta-Alanine. L-Alanine + 3-Oxopropanoate <=> Pyruvate + beta-Alanine (R00907, EC 2.6.1.18). Catalysed by beta-alanine--pyruvate transaminase: BTHA_1271, BTHA_5800.
3-Oxopropanoate <=> beta-Alanine. beta-Alanine + 2-Oxoglutarate <=> 3-Oxopropanoate + L-Glutamate (R00908, EC 2.6.1.19). Catalysed by 4-aminobutyrate aminotransferase: gabT.
Propanoyl-CoA <=> Propanoyl phosphate. Propanoyl-CoA + Orthophosphate <=> Propanoyl phosphate + CoA (R00921, EC 2.3.1.8). Catalysed by phosphate acetyltransferase: BTHA_4672.
Propanoyl-CoA <=> 2-Methylacetoacetyl-CoA. Propanoyl-CoA + Acetyl-CoA <=> CoA + 2-Methylacetoacetyl-CoA (R00927, EC 2.3.1.16). Catalysed by acetyl-CoA acyltransferase: BTHA_3416.
Propanoyl-CoA <=> Enzyme N6-(S-propyldihydrolipoyl)lysine. Propanoyl-CoA + Enzyme N6-(dihydrolipoyl)lysine <=> CoA + Enzyme N6-(S-propyldihydrolipoyl)lysine (R10998, EC 2.3.1.168). Catalysed by 2-oxoisovalerate dehydrogenase E2 component (dihydrolipoyl transacylase): BTHA_4841, bkdB.
L-Glutamate <=> L-Glutamine. L-Glutamine + H2O <=> L-Glutamate + Ammonia (R00256, EC 3.5.1.2, 6.3.5.5). Catalysed by glutaminase: glsA (BTHA_5669); carbamoyl-phosphate synthase large subunit: carB; carbamoyl-phosphate synthase small subunit: carA.
L-Glutamate <=> D-Glutamate (R00260, EC 5.1.1.3). Catalysed by glutamate racemase: murI (BTHA_5456).
2-Oxoglutarate <=> L-Glutamate. 2 L-Glutamate + NADP+ <=> L-Glutamine + 2-Oxoglutarate + NADPH + H+ (R00114, EC 1.4.1.13). Catalysed by glutamate synthase (NADPH) large chain: BTHA_731; glutamate synthase (NADPH) small chain: gltD.
L-Glutamate <=> (S)-1-Pyrroline-5-carboxylate. (S)-1-Pyrroline-5-carboxylate + NAD+ + 2 H2O <=> L-Glutamate + NADH + H+ (R00707, EC 1.2.1.88). Catalysed by RHH-type transcriptional regulator, proline utilization regulon repressor / proline dehydrogenase / delta 1-pyrroline-5-carboxylate dehydrogenase: BTHA_372.
2-Oxoglutarate <=> L-Glutamate. L-Glutamate + NAD+ + H2O <=> 2-Oxoglutarate + Ammonia + NADH + H+ (R00243, EC 1.4.1.3). Catalysed by glutamate dehydrogenase (NAD(P)+): BTHA_1008.
Glyoxylate <=> 2-Hydroxy-3-oxopropanoate. 2 Glyoxylate <=> 2-Hydroxy-3-oxopropanoate + CO2 (R00013, EC 4.1.1.47). Catalysed by tartronate-semialdehyde synthase: gcl (BTHA_2003).
2-Hydroxy-3-oxopropanoate <=> 2-Dehydro-3-deoxy-D-glucarate. 2-Hydroxy-3-oxopropanoate + Pyruvate <=> 2-Dehydro-3-deoxy-D-glucarate (R03277, EC 4.1.2.20). Catalysed by 2-dehydro-3-deoxyglucarate aldolase: BTHA_291.
Glyoxylate <=> Glycolate. Glycolate + NADP+ <=> Glyoxylate + NADPH + H+ (R00465, EC 1.1.1.79). Catalysed by glyoxylate/hydroxypyruvate/2-ketogluconate reductase: BTHA_1485, ghrB; glyoxylate/hydroxypyruvate reductase: BTHA_118.
L-erythro-4-Hydroxyglutamate <=> L-1-Pyrroline-3-hydroxy-5-carboxylate. L-1-Pyrroline-3-hydroxy-5-carboxylate + NAD+ + 2 H2O <=> L-erythro-4-Hydroxyglutamate + NADH + H+ (R04444, EC 1.2.1.88). Catalysed by RHH-type transcriptional regulator, proline utilization regulon repressor / proline dehydrogenase / delta 1-pyrroline-5-carboxylate dehydrogenase: BTHA_372.
L-erythro-4-Hydroxyglutamate <=> L-1-Pyrroline-3-hydroxy-5-carboxylate. L-1-Pyrroline-3-hydroxy-5-carboxylate + NADP+ + 2 H2O <=> L-erythro-4-Hydroxyglutamate + NADPH + H+ (R04445, EC 1.2.1.88). Catalysed by RHH-type transcriptional regulator, proline utilization regulon repressor / proline dehydrogenase / delta 1-pyrroline-5-carboxylate dehydrogenase: BTHA_372.
L-erythro-4-Hydroxyglutamate <=> L-4-Hydroxyglutamate semialdehyde. L-erythro-4-Hydroxyglutamate + NADH + H+ <=> L-4-Hydroxyglutamate semialdehyde + NAD+ + H2O (R05051, EC 1.2.1.88). Catalysed by RHH-type transcriptional regulator, proline utilization regulon repressor / proline dehydrogenase / delta 1-pyrroline-5-carboxylate dehydrogenase: BTHA_372.
(4R)-4-Hydroxy-2-oxoglutarate <=> L-erythro-4-Hydroxyglutamate. D-Aspartate + (4R)-4-Hydroxy-2-oxoglutarate <=> Oxaloacetate + L-erythro-4-Hydroxyglutamate (R05053, EC 2.6.1.21). Catalysed by D-alanine transaminase: BTHA_52.
Glyoxylate <=> Glycolate. Glycolate + Acceptor <=> Glyoxylate + Reduced acceptor (R00476, EC 1.1.99.14). Catalysed by glycolate dehydrogenase FAD-linked subunit: BTHA_1074; glycolate dehydrogenase FAD-binding subunit: BTHA_1073; glycolate dehydrogenase iron-sulfur subunit: BTHA_1072.
Pyridoxine <=> Pyridoxine phosphate. ATP + Pyridoxine <=> ADP + Pyridoxine phosphate (R01909, EC 2.7.1.35). Catalysed by pyridoxine kinase: BTHA_1548.
Hydroxypyruvate <=> 2-Hydroxy-3-oxopropanoate (R01394, EC 5.3.1.22). Catalysed by hydroxypyruvate isomerase: hyi (BTHA_2002).
Glycine <=> L-2-Amino-3-oxobutanoic acid. Acetyl-CoA + Glycine <=> CoA + L-2-Amino-3-oxobutanoic acid (R00371, EC 2.3.1.29). Catalysed by glycine C-acetyltransferase: kbl (BTHA_5090).
Glycine <=> L-Threonine. L-Threonine <=> Glycine + Acetaldehyde (R00751, EC 4.1.2.48). Catalysed by threonine aldolase: BTHA_5325.
L-Threonine <=> L-2-Amino-3-oxobutanoic acid. L-Threonine + NAD+ <=> L-2-Amino-3-oxobutanoic acid + NADH + H+ (R01465, EC 1.1.1.103). Catalysed by threonine 3-dehydrogenase: tdh (BTHA_5089).
Ammonia <=> Carbamoyl phosphate. ATP + Ammonia + HCO3- <=> ADP + Carbamoyl phosphate + H2O (R00150, EC 2.7.2.2). Catalysed by carbamate kinase: arcC (BTHA_2264).
Acetate <=> Acetyl adenylate. ATP + Acetate <=> Diphosphate + Acetyl adenylate (R00316, EC 6.2.1.1). Catalysed by acetyl-CoA synthetase: BTHA_2588, BTHA_4171, acs, BTHA_5655.
Acetyl adenylate <=> Acetyl-CoA. Acetyl adenylate + CoA <=> AMP + Acetyl-CoA (R00236, EC 6.2.1.1). Catalysed by acetyl-CoA synthetase: BTHA_2588, BTHA_4171, acs, BTHA_5655.
Acetaldehyde <=> Acetate. Acetaldehyde + NAD+ + H2O <=> Acetate + NADH + H+ (R00710, EC 1.2.1.3). Catalysed by aldehyde dehydrogenase (NAD+): BTHA_2101, BTHA_3032.
Acetaldehyde <=> Acetate. Acetaldehyde + NADP+ + H2O <=> Acetate + NADPH + H+ (R00711, EC 1.2.1.-). Catalysed by aldehyde dehydrogenase: acoD (BTHA_337).
Phosphonoacetaldehyde <=> Phosphonoacetate. Phosphonoacetaldehyde + NAD+ + H2O <=> Phosphonoacetate + NADH + H+ (R04251, EC 1.2.1.-). Catalysed by phosphonoacetaldehyde dehydrogenase: phnY (BTHA_5425).
Phosphonoacetate <=> Acetate. Phosphonoacetate + H2O <=> Acetate + Orthophosphate (R00318, EC 3.11.1.2). Catalysed by phosphonoacetate hydrolase: phnA (BTHA_5424).
Pyruvate <=> (R)-Lactate. (R)-Lactate + 2 Ferricytochrome c <=> Pyruvate + 2 Ferrocytochrome c + 2 H+ (R00197, EC 1.1.2.4). Catalysed by D-lactate dehydrogenase (cytochrome): BTHA_1075.
Acetyl phosphate <=> Acetate. Acetyl phosphate + H2O <=> Acetate + Orthophosphate (R00317, EC 3.6.1.7). Catalysed by acylphosphatase: acyP (BTHA_5228).
Pyruvate <=> Acetyl-CoA. Pyruvate + CoA + NAD+ <=> Acetyl-CoA + CO2 + NADH + H+ (R00209, EC 1.2.1.104). Catalysed by pyruvate dehydrogenase E1 component subunit alpha: pdhA (BTHA_4170); pyruvate dehydrogenase E1 component subunit beta: pDH2 (BTHA_4169); pyruvate dehydrogenase E1 component: aceE (BTHA_1668), aceE (BTHA_4424); dihydrolipoyl dehydrogenase: lpdA; pyruvate dehydrogenase E2 component (dihydrolipoyllysine-residue acetyltransferase): aceF (BTHA_1669), BTHA_4168.
Pyruvate <=> (R)-Lactate. (R)-Lactate + NAD+ <=> Pyruvate + NADH + H+ (R00704, EC 1.1.1.28). Catalysed by D-lactate dehydrogenase: BTHA_1187.
Pyruvate <=> L-Cysteine. L-Cysteine + H2O <=> Hydrogen sulfide + Pyruvate + Ammonia (R00782, EC 4.4.1.13). Catalysed by cysteine-S-conjugate beta-lyase: metC.
L-Cystine <=> Thiocysteine. L-Cystine + H2O <=> Pyruvate + Ammonia + Thiocysteine (R02408, EC 4.4.1.13). Catalysed by cysteine-S-conjugate beta-lyase: metC.
Pyruvate <=> D-Alanine. D-Alanine + 2-Oxoglutarate <=> Pyruvate + D-Glutamate (R01148, EC 2.6.1.21). Catalysed by D-alanine transaminase: BTHA_52.
D-Alanine <=> D-Alanyl-D-alanine. ATP + 2 D-Alanine <=> ADP + Orthophosphate + D-Alanyl-D-alanine (R01150, EC 6.3.2.4). Catalysed by D-alanine-D-alanine ligase: BTHA_908.
Pyruvate <=> D-Alanine. D-Amino acid + Pyruvate <=> 2-Oxo acid + D-Alanine (R01344, EC 2.6.1.21). Catalysed by D-alanine transaminase: BTHA_52.
Pyruvate <=> Mercaptopyruvate. Mercaptopyruvate + Thioredoxin <=> Hydrogen sulfide + Pyruvate + Thioredoxin disulfide (R03105, EC 2.8.1.2). Catalysed by thiosulfate/3-mercaptopyruvate sulfurtransferase: BTHA_4481.
L-Cysteine <=> D-Cysteine (R00903, EC 5.1.1.10). Catalysed by amino-acid racemase: BTHA_3996.
D-Cysteine <=> Pyruvate. D-Cysteine + H2O <=> Hydrogen sulfide + Ammonia + Pyruvate (R01874, EC 4.4.1.15). Catalysed by D-cysteine desulfhydrase: BTHA_3932.
L-Cysteine + [Enzyme]-cysteine <=> [Enzyme]-S-sulfanylcysteine. [Enzyme]-cysteine + L-Cysteine <=> [Enzyme]-S-sulfanylcysteine + L-Alanine (R07460, EC 2.8.1.7). Catalysed by cysteine desulfurase: iscS (BTHA_1679).
Phosphoenolpyruvate <=> Pyruvate. Nucleoside triphosphate + Pyruvate <=> NDP + Phosphoenolpyruvate (R02320, EC 2.7.1.40). Catalysed by pyruvate kinase: pyk.
Oxaloacetate <=> L-Aspartate. L-Aspartate + H2O + Oxygen <=> Oxaloacetate + Ammonia + Hydrogen peroxide (R00357, EC 1.4.3.16). Catalysed by L-aspartate oxidase: nadB.
2-Oxoglutarate <=> Succinyl-CoA. 2-Oxoglutarate + CoA + NAD+ <=> Succinyl-CoA + CO2 + NADH + H+ (R08549, EC 1.2.1.105). Catalysed by 2-oxoglutarate dehydrogenase E1 component: sucA; dihydrolipoyl dehydrogenase: lpdA; 2-oxoglutarate dehydrogenase E2 component (dihydrolipoamide succinyltransferase): sucB.
D-Glutamate <=> D-Glutamine. D-Glutamine + H2O <=> D-Glutamate + Ammonia (R01579, EC 3.5.1.2). Catalysed by glutaminase: glsA.
L-Glutamine <=> D-Glutamine (R00579, EC 5.1.1.10). Catalysed by amino-acid racemase: BTHA_3996.
trans,trans-Farnesyl diphosphate <=> Squalene. 2 trans,trans-Farnesyl diphosphate + NADPH + H+ <=> Squalene + 2 Diphosphate + NADP+ (R06223, EC 2.5.1.21). Catalysed by farnesyl-diphosphate farnesyltransferase: BTHA_5315.
Long-chain acyl-[acyl-carrier protein] <=> 5'-Methylthioadenosine. Acyl-[acyl-carrier protein] + S-Adenosyl-L-methionine <=> Acyl-carrier protein + 5'-Methylthioadenosine + N-Acyl-L-homoserine lactone (R08940, EC 2.3.1.184). Catalysed by acyl homoserine lactone synthase: BTHA_3678, BTHA_3920; acyl homoserine lactone synthase: BTHA_4294.
Succinate semialdehyde <=> 2,4-Dihydroxyhept-2-enedioate. Succinate semialdehyde + Pyruvate <=> 2,4-Dihydroxyhept-2-enedioate (R01647, EC 4.1.2.52). Catalysed by 4-hydroxy-2-oxoheptanedioate aldolase: hpaI (BTHA_5726).
4-Hydroxybutanoic acid <=> Succinate semialdehyde. 4-Hydroxybutanoic acid + NAD+ <=> Succinate semialdehyde + NADH + H+ (R01644, EC 1.1.1.61). Catalysed by 4-hydroxybutyrate dehydrogenase: BTHA_2523.
2-Methylprop-2-enoyl-CoA <=> (S)-3-Hydroxyisobutyryl-CoA. 2-Methylprop-2-enoyl-CoA + H2O <=> (S)-3-Hydroxyisobutyryl-CoA (R04224, EC 4.2.1.17). Catalysed by enoyl-CoA hydratase: BTHA_881; 3-hydroxyacyl-CoA dehydrogenase / enoyl-CoA hydratase / 3-hydroxybutyryl-CoA epimerase: BTHA_477.
(S)-3-Hydroxyisobutyrate <=> (S)-Methylmalonate semialdehyde. (S)-3-Hydroxyisobutyrate + NAD+ <=> (S)-Methylmalonate semialdehyde + NADH + H+ (R05066, EC 1.1.1.31). Catalysed by 3-hydroxyisobutyrate dehydrogenase: BTHA_5176, mmsB (BTHA_5657).
(S)-Methylmalonate semialdehyde <=> Propanoyl-CoA. (S)-Methylmalonate semialdehyde + CoA + NAD+ <=> Propanoyl-CoA + CO2 + NADH + H+ (R00935, EC 1.2.1.27). Catalysed by malonate-semialdehyde dehydrogenase (acetylating) / methylmalonate-semialdehyde dehydrogenase: mmsA.
(S)-Methylmalonate semialdehyde <=> Methylmalonate. (S)-Methylmalonate semialdehyde + NAD+ + H2O <=> Methylmalonate + NADH + H+ (R03869, EC 1.2.1.3). Catalysed by aldehyde dehydrogenase (NAD+): BTHA_2101, BTHA_3032.
(S)-Methylmalonate semialdehyde <=> L-3-Aminoisobutanoate. L-Alanine + (S)-Methylmalonate semialdehyde <=> Pyruvate + L-3-Aminoisobutanoate (R04187, EC 2.6.1.18). Catalysed by beta-alanine--pyruvate transaminase: BTHA_1271, BTHA_5800.
2-Methylpropanoyl-CoA <=> [Dihydrolipoyllysine-residue (2-methylpropanoyl)transferase] S-(2-methylpropanoyl)dihydrolipoyllysine. 2-Methylpropanoyl-CoA + Enzyme N6-(dihydrolipoyl)lysine <=> CoA + [Dihydrolipoyllysine-residue (2-methylpropanoyl)transferase] S-(2-methylpropanoyl)dihydrolipoyllysine (R02662, EC 2.3.1.168). Catalysed by 2-oxoisovalerate dehydrogenase E2 component (dihydrolipoyl transacylase): BTHA_4841, bkdB.
Phenylpyruvate <=> 2-Hydroxyphenylacetate. Phenylpyruvate + Oxygen <=> 2-Hydroxyphenylacetate + CO2 (R01372, EC 1.13.11.27). Catalysed by 4-hydroxyphenylpyruvate dioxygenase: BTHA_3924, hppD.
D-Phenylalanine <=> Phenylpyruvate. D-Phenylalanine + 2-Oxoglutarate <=> Phenylpyruvate + D-Glutamate (R01582, EC 2.6.1.21). Catalysed by D-alanine transaminase: BTHA_52.
2-Phenylacetamide <=> Phenylacetic acid. 2-Phenylacetamide + H2O <=> Phenylacetic acid + Ammonia (R02540, EC 3.5.1.4). Catalysed by amidase: BTHA_3713, BTHA_4373, BTHA_4765, BTHA_598.
Phenylacetic acid <=> Phenylacetaldehyde. Phenylacetaldehyde + NAD+ + H2O <=> Phenylacetic acid + NADH + H+ (R02536, EC 1.2.1.39). Catalysed by phenylacetaldehyde dehydrogenase: BTHA_3657.
3-Fumarylpyruvate <=> Fumarate + Pyruvate. 3-Fumarylpyruvate + H2O <=> Fumarate + Pyruvate (R01085, EC 3.7.1.20). Catalysed by fumarylpyruvate hydrolase: BTHA_3799.
L-Phenylalanine <=> 2-Phenylacetamide. L-Phenylalanine + Oxygen <=> 2-Phenylacetamide + CO2 (R00698, EC 1.11.1.21). Catalysed by catalase-peroxidase: katG (BTHA_1066).
L-Phenylalanine <=> L-Tyrosine. Tetrahydrobiopterin + L-Phenylalanine + Oxygen <=> Dihydrobiopterin + L-Tyrosine + H2O (R01795, EC 1.14.16.1). Catalysed by phenylalanine-4-hydroxylase: phhA (BTHA_407).
L-Tyrosine + 3,4-Dihydroxy-L-phenylalanine <=> Dopaquinone. 3,4-Dihydroxy-L-phenylalanine + L-Tyrosine + Oxygen <=> Dopaquinone + 3,4-Dihydroxy-L-phenylalanine + H2O (R02078, EC 1.14.18.1). Catalysed by tyrosinase: melO.
4-Hydroxyphenylacetaldehyde <=> 4-Hydroxyphenylacetate. 4-Hydroxyphenylacetaldehyde + NAD+ + H2O <=> 4-Hydroxyphenylacetate + NADH + H+ (R02695, EC 1.2.1.39). Catalysed by phenylacetaldehyde dehydrogenase: BTHA_3657.
4-Hydroxyphenylacetate <=> 3,4-Dihydroxyphenylacetate. 4-Hydroxyphenylacetate + Oxygen + NADH + H+ <=> 3,4-Dihydroxyphenylacetate + NAD+ + H2O (R02698, EC 1.14.14.9). Catalysed by flavin reductase (NADH): hpaC.
Mandelonitrile <=> Prunasin. Prunasin + H2O <=> Mandelonitrile + D-Glucose (R02558, EC 3.2.1.21). Catalysed by beta-glucosidase: BTHA_4371.
Prunasin <=> Amygdalin. Prunasin + D-Glucose <=> Amygdalin + H2O (R02985, EC 3.2.1.21). Catalysed by beta-glucosidase: BTHA_4371.
Quercetin <=> Isoquercitrin. Isoquercitrin + H2O <=> Quercetin + beta-D-Glucose (R13065, EC 3.2.1.21). Catalysed by beta-glucosidase: BTHA_4371.
Ferulate <=> Feruloyl-CoA. Ferulate + CoA + ATP <=> Feruloyl-CoA + Products of ATP breakdown (R05744, EC 6.2.1.34). Catalysed by trans-feruloyl-CoA synthase: BTHA_370.
4-Coumaryl alcohol <=> p-Hydroxyphenyl lignin (R04007, EC 1.11.1.21). Catalysed by catalase-peroxidase: katG.
Coniferyl alcohol <=> Guaiacyl lignin (R02596, EC 1.11.1.21). Catalysed by catalase-peroxidase: katG.
Sinapyl alcohol <=> Syringyl lignin (R03919, EC 1.11.1.21). Catalysed by catalase-peroxidase: katG.
Itaconate <=> Itaconyl-CoA. ATP + Itaconate + CoA <=> ADP + Orthophosphate + Itaconyl-CoA (R02404, EC 6.2.1.5). Catalysed by succinyl-CoA synthetase alpha subunit: sucD; succinyl-CoA synthetase beta subunit: sucC.
Glycerone phosphate <=> Methylglyoxal. Glycerone phosphate <=> Methylglyoxal + Orthophosphate (R01016, EC 4.2.3.3). Catalysed by methylglyoxal synthase: mgsA (BTHA_2895).
2-Deoxy-5-keto-D-gluconic acid 6-phosphate <=> 2-Deoxy-5-keto-D-gluconic acid. 2-Deoxy-5-keto-D-gluconic acid + ATP <=> 2-Deoxy-5-keto-D-gluconic acid 6-phosphate + ADP (R05661, EC 2.7.1.92). Catalysed by 5-dehydro-2-deoxygluconokinase: BTHA_2515.
D-Ribulose 5-phosphate <=> D-Ribulose. ATP + D-Ribulose <=> ADP + D-Ribulose 5-phosphate (R01526, EC 2.7.1.16). Catalysed by ribulokinase: BTHA_2309.
GTP <=> Guanosine 3'-diphosphate 5'-triphosphate. ATP + GTP <=> AMP + Guanosine 3'-diphosphate 5'-triphosphate (R00429, EC 2.7.6.5). Catalysed by GTP pyrophosphokinase: BTHA_2466; GTP diphosphokinase / guanosine-3',5'-bis(diphosphate) 3'-diphosphatase: BTHA_1374.
Guanosine 3'-diphosphate 5'-triphosphate <=> Guanosine 3',5'-bis(diphosphate). Guanosine 3'-diphosphate 5'-triphosphate + H2O <=> Guanosine 3',5'-bis(diphosphate) + Orthophosphate (R03409, EC 3.6.1.11, 3.6.1.40). Catalysed by exopolyphosphatase / guanosine-5'-triphosphate,3'-diphosphate pyrophosphatase: BTHA_2600.
Guanosine 3',5'-bis(diphosphate) <=> GDP. Guanosine 3',5'-bis(diphosphate) + H2O <=> GDP + Diphosphate (R00336, EC 3.1.7.2). Catalysed by GTP diphosphokinase / guanosine-3',5'-bis(diphosphate) 3'-diphosphatase: BTHA_1374.
GDP <=> GTP. GTP + Pyruvate <=> GDP + Phosphoenolpyruvate (R00430, EC 2.7.1.40). Catalysed by pyruvate kinase: pyk.
Guanine <=> GMP. GMP + Diphosphate <=> Guanine + 5-Phospho-alpha-D-ribose 1-diphosphate (R01229, EC 2.4.2.8). Catalysed by hypoxanthine phosphoribosyltransferase: BTHA_936.
Xanthine <=> Xanthosine 5'-phosphate. Xanthosine 5'-phosphate + Diphosphate <=> Xanthine + 5-Phospho-alpha-D-ribose 1-diphosphate (R02142, EC 2.4.2.8). Catalysed by hypoxanthine phosphoribosyltransferase: BTHA_936.
Xanthosine 5'-phosphate <=> Xanthosine. Xanthosine 5'-phosphate + H2O <=> Xanthosine + Orthophosphate (R02719, EC 3.1.3.5). Catalysed by 5'/3'-nucleotidase: surE.
dGTP <=> dGMP. dGTP + H2O <=> dGMP + Diphosphate (R01855, EC 3.6.1.-). Catalysed by XTP/dITP diphosphohydrolase: rdgB (BTHA_1369).
dGTP <=> Deoxyguanosine. dGTP + H2O <=> Deoxyguanosine + Triphosphate (R01856, EC 3.1.5.1). Catalysed by dGTPase: dgt (BTHA_723).
Deoxyguanosine <=> dGMP. dGMP + H2O <=> Deoxyguanosine + Orthophosphate (R01968, EC 3.1.3.5). Catalysed by 5'/3'-nucleotidase: surE.
GTP <=> dGTP. GTP + Formate <=> dGTP + CO2 + H2O (R11633, EC 1.1.98.6). Catalysed by ribonucleoside-triphosphate reductase (formate): nrdD (BTHA_1605).
Dihydrofolate <=> Folate. Dihydrofolate + NAD+ <=> Folate + NADH + H+ (R02235, EC 1.5.1.3). Catalysed by dihydrofolate reductase: BTHA_1461.
Folate <=> Tetrahydrofolate. Tetrahydrofolate + 2 NAD+ <=> Folate + 2 NADH + 2 H+ (R00937, EC 1.5.1.3). Catalysed by dihydrofolate reductase: BTHA_1461.
Tetrahydrofolate <=> 10-Formyltetrahydrofolate. 10-Formyltetrahydrofolate + H2O <=> Formate + Tetrahydrofolate (R00944, EC 3.5.1.10). Catalysed by formyltetrahydrofolate deformylase: purU (BTHA_3487), purU (BTHA_5602).
Folinic acid <=> 5,10-Methenyltetrahydrofolate. ATP + Folinic acid + H+ <=> ADP + Orthophosphate + 5,10-Methenyltetrahydrofolate (R02301, EC 6.3.3.2). Catalysed by 5-formyltetrahydrofolate cyclo-ligase: BTHA_201.
Tetrahydrofolate <=> 10-Formyltetrahydrofolate. L-Methionyl-tRNA + 10-Formyltetrahydrofolate <=> Tetrahydrofolate + N-Formylmethionyl-tRNA (R03940, EC 2.1.2.9). Catalysed by methionyl-tRNA formyltransferase: BTHA_2022, fmt (BTHA_331).
Tetrahydrofolate <=> 5,10-Methenyltetrahydrofolate. 5'-Phosphoribosylglycinamide + 5,10-Methenyltetrahydrofolate + H2O <=> 5'-Phosphoribosyl-N-formylglycinamide + Tetrahydrofolate (R04326, EC 2.1.2.2). Catalysed by phosphoribosylglycinamide formyltransferase 1: purN.
Folate <=> Tetrahydrofolate. Tetrahydrofolate + 2 NADP+ <=> Folate + 2 NADPH + 2 H+ (R00940, EC 1.5.1.3). Catalysed by dihydrofolate reductase: BTHA_1461.
Dihydrofolate <=> Folate. Dihydrofolate + NADP+ <=> Folate + NADPH + H+ (R02236, EC 1.5.1.3). Catalysed by dihydrofolate reductase: BTHA_1461.
L-Methionine <=> Methanethiol. O-Acetyl-L-homoserine + Methanethiol <=> L-Methionine + Acetate (R00651, EC 2.5.1.49). Catalysed by O-acetylhomoserine (thiol)-lyase: BTHA_5274.
Thiosulfate <=> Sulfite. Thiosulfate + Cyanide ion <=> Sulfite + Thiocyanate (R01931, EC 2.8.1.1). Catalysed by thiosulfate/3-mercaptopyruvate sulfurtransferase: BTHA_4481.
P1,P4-Bis(5'-adenosyl)tetraphosphate <=> ADP. P1,P4-Bis(5'-adenosyl)tetraphosphate + H2O <=> 2 ADP (R00125, EC 3.6.1.41). Catalysed by bis(5'-nucleosyl)-tetraphosphatase (symmetrical): apaH (BTHA_1234).
AMP <=> Adenine. AMP + H2O <=> Adenine + D-Ribose 5-phosphate (R00182, EC 3.2.2.4). Catalysed by AMP nucleosidase: amn (BTHA_4488).
